# beta-Lactam resistance - Thalassospira sp. B30-1
KEGG pathway thad01501
Organism: Thalassospira sp. B30-1 (Prokaryotes > Bacteria > Alphaproteobacteria > Thalassospira)
Projected from a reference pathway through KEGG orthologs, so not all of it need apply to this organism.
Only part of this genome's gene assignments is listed here.
Class: Human Diseases > Drug resistance: antimicrobial

The beta-lactam antibiotics are the most widely used group of antibiotics, which exert their effect by interfering with the structural crosslinking of peptidoglycans in bacterial cell walls. Over the past decades, a rapid increase in the number of beta-lactam-resistant clinical isolates is observed. Bacterial resistance to beta-lactam antibiotics can be achieved by any of the following strategies: producing inactivating enzymes called beta-lactamases, altering the beta-lactam targets of penicillin-binding proteins (PBPs), reducing transport of beta-lactams into the periplasmic space via changes in porins, and using the mechanisms for exclusion of beta-lactams by way of efflux pumps. Resistance may result from intrinsic properties of organisms, through gene mutations, and through plasmid- and transposon-specified genes.

Interactions and regulation (reference wiring, genes placed by orthology)
Key: -> activation, -| inhibition, => induced expression, =| repressed expression, --- binding, -+- dissociation, ..> indirect effect, -/- lost interaction, ... state change.
beta-Lactam antibiotics -| IT971_00030 [mrcA]; mrdA; IT971_01305 [acrA]/IT971_04760 [acrA]
beta-Lactam antibiotics -> oppB (indirect effect)
oppB -> nagZ (indirect effect)

Genes
nagZ (IT971_09925): beta-N-acetylhexosaminidase [K01207; EC 3.2.1.52]
IT971_01305: efflux RND transporter periplasmic adaptor subunit [K03585]
IT971_04760: efflux RND transporter periplasmic adaptor subunit [K03585]
IT971_00030: PBP1A family penicillin-binding protein [K05366; EC 2.4.99.28, 3.4.16.4]
mrdA (IT971_05080): penicillin-binding protein 2 [K05515; EC 3.4.16.4]
oppB (IT971_15890): oligopeptide transport system permease protein [K15581]
IT971_14615: response regulator transcription factor [K18144]
